A KEGG organism pathway
Organism: Alteromonas sp. D210916BOD_24 (Prokaryotes > Bacteria > other Gammaproteobacteria > Alteromonas)
Projected from a reference pathway through KEGG orthologs, so not all of it need apply to this organism.
Only part of this genome's gene assignments is listed here.

[Reaction sequence 1 (genes listed for only part of it)]
(1) 5-Phospho-alpha-D-ribose 1-diphosphate <=> 1-(5-Phospho-D-ribosyl)-ATP. 1-(5-Phospho-D-ribosyl)-ATP + Diphosphate <=> ATP + 5-Phospho-alpha-D-ribose 1-diphosphate (R01071, EC 2.4.2.17). Catalysed by ATP phosphoribosyltransferase: hisG (D210916_09890).
(2) 1-(5-Phospho-D-ribosyl)-ATP => Phosphoribosyl-AMP. 1-(5-Phospho-D-ribosyl)-ATP + H2O <=> Phosphoribosyl-AMP + Diphosphate (R04035, EC 3.6.1.31). Catalysed by phosphoribosyl-AMP cyclohydrolase / phosphoribosyl-ATP pyrophosphohydrolase: hisIE (D210916_09820).
(3) Phosphoribosyl-AMP => 5-(5-Phospho-D-ribosylaminoformimino)-1-(5-phosphoribosyl)-imidazole-4-carboxamide. Phosphoribosyl-AMP + H2O <=> 5-(5-Phospho-D-ribosylaminoformimino)-1-(5-phosphoribosyl)-imidazole-4-carboxamide (R04037, EC 3.5.4.19). Catalysed by phosphoribosyl-AMP cyclohydrolase / phosphoribosyl-ATP pyrophosphohydrolase: hisIE.
(4) 5-(5-Phospho-D-ribosylaminoformimino)-1-(5-phosphoribosyl)-imidazole-4-carboxamide => N-(5'-Phospho-D-1'-ribulosylformimino)-5-amino-1-(5''-phospho-D-ribosyl)-4-imidazolecarboxamide. Reaction R04640.
(5) N-(5'-Phospho-D-1'-ribulosylformimino)-5-amino-1-(5''-phospho-D-ribosyl)-4-imidazolecarboxamide => D-erythro-1-(Imidazol-4-yl)glycerol 3-phosphate. N-(5'-Phospho-D-1'-ribulosylformimino)-5-amino-1-(5''-phospho-D-ribosyl)-4-imidazolecarboxamide + L-Glutamine <=> D-erythro-1-(Imidazol-4-yl)glycerol 3-phosphate + 1-(5'-Phosphoribosyl)-5-amino-4-imidazolecarboxamide + L-Glutamate (R04558, EC 4.3.2.10). Catalysed by imidazole glycerol-phosphate synthase subunit HisF: hisF (D210916_09830), wbuZ (D210916_22980); imidazole glycerol-phosphate synthase subunit HisH: hisH_1 (D210916_09850), hisH_2 (D210916_22990).
(6) D-erythro-1-(Imidazol-4-yl)glycerol 3-phosphate => 3-(Imidazol-4-yl)-2-oxopropyl phosphate. D-erythro-1-(Imidazol-4-yl)glycerol 3-phosphate <=> 3-(Imidazol-4-yl)-2-oxopropyl phosphate + H2O (R03457, EC 4.2.1.19). Catalysed by imidazoleglycerol-phosphate dehydratase / histidinol-phosphatase: hisB (D210916_09860).
(7) 3-(Imidazol-4-yl)-2-oxopropyl phosphate <=> L-Histidinol phosphate. L-Histidinol phosphate + 2-Oxoglutarate <=> 3-(Imidazol-4-yl)-2-oxopropyl phosphate + L-Glutamate (R03243, EC 2.6.1.9). Catalysed by histidinol-phosphate aminotransferase: hisC_1 (D210916_09870), hisC_2 (D210916_25800).
(8) L-Histidinol phosphate => L-Histidinol. L-Histidinol phosphate + H2O <=> L-Histidinol + Orthophosphate (R03013, EC 3.1.3.15). Catalysed by imidazoleglycerol-phosphate dehydratase / histidinol-phosphatase: hisB.
(9) L-Histidinol => L-Histidinal. L-Histidinol + NAD+ <=> L-Histidinal + NADH + H+ (R03012, EC 1.1.1.23). Catalysed by histidinol dehydrogenase: hisD (D210916_09880).
(10) L-Histidinal => L-Histidine. L-Histidinal + H2O + NAD+ <=> L-Histidine + NADH + H+ (R01163, EC 1.1.1.23). Catalysed by histidinol dehydrogenase: hisD.

[Reaction sequence 2 (genes listed for only part of it)]
(1) L-Histidine => Urocanate. L-Histidine <=> Urocanate + Ammonia (R01168, EC 4.3.1.3). Catalysed by histidine ammonia-lyase: hutH (D210916_05310).
(2) Urocanate => 4-Imidazolone-5-propanoate. Reaction R02914.
(3) 4-Imidazolone-5-propanoate => N-Formimino-L-glutamate. 4-Imidazolone-5-propanoate + H2O <=> N-Formimino-L-glutamate (R02288, EC 3.5.2.7). Catalysed by imidazolonepropionase: hutI (D210916_05280).
(4) N-Formimino-L-glutamate => N-Formyl-L-glutamate. Reaction R02286.
(5) N-Formyl-L-glutamate => L-Glutamate. Reaction R00525.
  Alternative to steps 4-5: N-Formimino-L-glutamate => L-Glutamate. N-Formimino-L-glutamate + H2O <=> L-Glutamate + Formamide (R02285, EC 3.5.3.8). Catalysed by formiminoglutamase: hutG (D210916_05270).

[Further reactions]
  L-Glutamate + L-Cysteine => gamma-L-Glutamyl-L-cysteine. ATP + L-Glutamate + L-Cysteine <=> ADP + Orthophosphate + gamma-L-Glutamyl-L-cysteine (R00894, EC 6.3.2.2). Catalysed by glutamate---cysteine ligase: gshA (D210916_21730).

This pathway is Histidine metabolism - Alteromonas sp. D210916BOD_24.
KEGG pathway altd00340
Class: Metabolism > Amino acid metabolism

[Modules complete in this genome]
  Histidine biosynthesis, PRPP => histidine (M00026)
